Polycyclic aromatic hydrocarbon degradation in Furfurilactobacillus rossiae DSM 15814
Subsystem of Lactobacillus rossiae DSM 15814 (Tjmoutinho/Lactobacillus), a genome-scale metabolic model of Furfurilactobacillus rossiae DSM 15814. It holds 3 reactions and 2 genes.
The model file names no subsystems; reactions are grouped by the subsystem or pathway that their identifiers have in BiGG, VMH, KEGG or MetaCyc, so a group may be only a fragment of its pathway.

reaction | equation | compartment | EC | gene rule | PMID
rxn03921_c: rxn03921 | H2O + NAD + 1-Hydroxy-2-naphthaldehyde <-> NADH + 2 H+ + 1-Hydroxy-2-naphthoate | cytosol | 1.2.1.- | 1114972_._5_._peg_._1603 | -
rxn07609_c: rxn07609 | H2O + 2-Hydroxy-6-oxo-6-(2-carboxyphenyl)-hexa-2,4-dienoate <-> H+ + Oxopent-4-enoate + Phthalate | cytosol | 3.7.1.- | 1114972_._5_._peg_._1258 | -
rxn03915_c: 2-formylbenzoate:NAD+ oxidoreductase | H2O + NAD + o-Formylbenzoic acid <-> NADH + 2 H+ + Phthalate | cytosol | 1.2.1.78 | 1114972_._5_._peg_._1603 | -